One subsystem of Scybalousia_sp900543675_corn_gapFilled_adapted (ParkinsonLab/Chicken_microbiome), a genome-scale metabolic model of an organism or community that the file does not name: 5 reactions and 2 genes.
The model file names no subsystems; reactions are grouped by the subsystem or pathway that their identifiers have in BiGG, VMH, KEGG or MetaCyc, so a group may be only a fragment of its pathway.

- Glucose-1-phosphate <=> D-glucose-6-phosphate in the cytosol. alpha-D-Glucose 1-phosphate 1,6-phosphomutase (EC 5.4.2.2, 2.7.5.1), encoded by k141_424_2104_773.
- Ribose 1-phosphate <=> ribose-5-phosphate in the cytosol. D-Ribose 1,5-phosphomutase (EC 5.4.2.7, 2.7.5.6), encoded by k141_424_2104_773 or k141_762_9758_8586.
- alpha-D-Hexose 1-phosphate <=> alpha-D-Hexose 6-phosphate in the cytosol. alpha-D-Hexose 1-phosphate 1,6-phosphomutase (EC 5.4.2.2, 2.7.5.1), encoded by k141_424_2104_773.
- Glucose-1-phosphate <=> beta-D-Glucose 6-phosphate in the cytosol. alpha-D-glucose 1,6-phosphomutase (EC 5.4.2.2, 2.7.5.1), encoded by k141_424_2104_773.
- Ribose 1-phosphate <=> alpha-D-Ribose 5-phosphate in the cytosol. D-Ribose 1,5-phosphomutase (EC 5.4.2.7, 2.7.5.6), encoded by k141_424_2104_773 or k141_762_9758_8586.

Subsystem: dTDP-L-rhamnose biosynthesis